Ether lipid metabolism in Aeromonas schubertii
Subsystem of 652.6 (emmamglass/ProbioticsAndWomensHealth), a genome-scale metabolic model of Aeromonas schubertii. It holds 3 reactions and 2 genes.
The model file names no subsystems; reactions are grouped by the subsystem or pathway that their identifiers have in BiGG, VMH, KEGG or MetaCyc, so a group may be only a fragment of its pathway.
The model names genes by KEGG entries, such as slz:B5P37_07195. These are probably homologs, not this organism's own genes.

reaction | equation | compartment | EC | gene rule | PMID
Plasmenylethanolamine ethanolamine phosphohydrolase | Plasmenylethanolamine + H2O <-> 1-Alkenyl-2-acylglycerol + H+ + Phosphoethanolamine | cytosol | 3.1.4.3 | slz:B5P37_07195 | -
Plasmanylcholine 2-acylhydrolase | 1-Radyl-2-acyl-sn-glycero-3-phosphocholine + H2O <-> 1-Alkyl-sn-glycero-3-phosphocholine + Carboxylic acid + H+ | cytosol | 3.1.1.4 | bmj:BMULJ_05653 | -
Plasmenylethanolamine 2-acylhydrolase | H2O + Plasmenylethanolamine <-> 1-Alkenylglycerophosphoethanolamine + Carboxylic acid + H+ | cytosol | 3.1.1.4 | bmj:BMULJ_05653 | -

Genes: slz:B5P37_07195, bmj:BMULJ_05653